One subsystem of Path2Models BMID000000141341, a genome-scale metabolic model of Bordetella parapertussis (strain 12822 / ATCC BAA-587 / NCTC 13253): 24 reactions and 54 genes.
The model assigns no subsystems; reactions are grouped by the KEGG pathway of their KEGG reaction, so a group may be only a fragment of its pathway. Arrows are two-way because the pipeline did not curate directions.

1. R03898, EC 4.2.1.35
   H2O + citraconate(2-) ⇌ D-erythro-3-methylmalate(2-)  (intracellular)
   Genes: BPP1942 or BPP1943 or BPP2684 or BPP3650 or BPP3651
   KEGG R03898

2. (2R,3S)-3-methylmalate:NAD+ oxidoreductase, EC 1.1.1.85, 1.1.1.n5
   NADH(2-) + CO(2) + 2-oxobutanoate ⇌ D-erythro-3-methylmalate(2-) + NAD(+)  (intracellular)
   Genes: BPP1944
   KEGG R00994

3. 3-Isopropylmalate:NAD+ oxidoreductase, EC 1.1.1.85
   H(+) + NADH(2-) + (2S)-2-isopropyl-3-oxosuccinate(2-) ⇌ NAD(+) + (2R,3S)-3-isopropylmalate(2-)  (intracellular)
   Genes: BPP1944 or MetaCyc_BPP1944_MONOMER
   KEGG R04426

4. 3-Isopropylmalate hydro-lyase, EC 4.2.1.33
   (2R,3S)-3-isopropylmalate(2-) ⇌ 2-isopropylmaleate(2-) + H2O  (intracellular)
   Genes: BPP1942 or BPP1943 or BPP2684 or BPP3650 or BPP3651 or MetaCyc_BPP2684_MONOMER or MetaCyc_BPP3650_MONOMER or MetaCyc_BPP3651_MONOMER or MetaCyc_BPP1942_MONOMER or MetaCyc_BPP1943_MONOMER
   KEGG R04001

5. 2-Isopropylmalate hydro-lyase, EC 4.2.1.33
   (2S)-2-isopropylmalate(2-) ⇌ 2-isopropylmaleate(2-) + H2O  (intracellular)
   Genes: BPP1942 or BPP1943 or BPP2684 or BPP3650 or BPP3651 or MetaCyc_BPP2684_MONOMER or MetaCyc_BPP3650_MONOMER or MetaCyc_BPP3651_MONOMER or MetaCyc_BPP1942_MONOMER or MetaCyc_BPP1943_MONOMER
   KEGG R03968

6. L-leucine:NAD+ oxidoreductase (deaminating), EC 1.4.1.9
   H(+) + NADH(2-) + NH4(+) + 4-methyl-2-oxopentanoate ⇌ L-leucine zwitterion + H2O + NAD(+)  (intracellular)
   Genes: BPP3341 or BPP3551
   KEGG R01088

7. L-Leucine:2-oxoglutarate aminotransferase, EC 2.6.1.42, 2.6.1.6, 2.6.1.67
   4-methyl-2-oxopentanoate + L-glutamate ⇌ L-leucine zwitterion + 2-oxoglutarate  (intracellular)
   Genes: BPP3341 or BPP3551 or MetaCyc_BPP3341_MONOMER or MetaCyc_BPP3551_MONOMER
   KEGG R01090

8. L-Valine:2-oxoglutarate aminotransferase, EC 2.6.1.42, 2.6.1.6
   3-methyl-2-oxobutanoate + L-glutamate ⇌ L-valine zwitterion + 2-oxoglutarate  (intracellular)
   Genes: BPP3341 or BPP3551 or MetaCyc_BPP3341_MONOMER or MetaCyc_BPP3551_MONOMER
   KEGG R01214

9. L-Isoleucine:2-oxoglutarate aminotransferase, EC 2.6.1.42, 2.6.1.67
   2-oxoglutarate + L-isoleucine zwitterion ⇌ (S)-3-methyl-2-oxovalerate + L-glutamate  (intracellular)
   Genes: BPP3341 or BPP3551 or MetaCyc_BPP3341_MONOMER or MetaCyc_BPP3551_MONOMER
   KEGG R02199

10. (R)-2,3-Dihydroxy-3-methylpentanoate hydro-lyase, EC 4.2.1.9
   H2O + (S)-3-methyl-2-oxovalerate ⇌ (2R,3R)-2,3-dihydroxy-3-methylpentanoate  (intracellular)
   Genes: BPP0429 or BPP1380 or BPP1383 or BPP2553 or BPP3770 or MetaCyc_BPP1383_MONOMER or MetaCyc_BPP1380_MONOMER or MetaCyc_BPP3770_MONOMER or MetaCyc_BPP0429_MONOMER or MetaCyc_BPP2553_MONOMER
   KEGG R05070

11. (R)-2,3-Dihydroxy-3-methylpentanoate:NADP+ oxidoreductase (isomerizing), EC 1.1.1.86
   H(+) + (R)-3-hydroxy-3-methyl-2-oxopentanoate + NADPH ⇌ (2R,3R)-2,3-dihydroxy-3-methylpentanoate + NADP(+)  (intracellular)
   Genes: BPP3435
   KEGG R05068

12. (R)-2,3-Dihydroxy-3-methylbutanoate:NADP+ oxidoreductase (isomerizing), EC 1.1.1.86
   H(+) + 3-hydroxy-3-methyl-2-oxobutanoate + NADPH ⇌ NADP(+) + 2,3-dihydroxy-3-methylbutanoate  (intracellular)
   Genes: BPP3435
   KEGG R04440

13. 2,3-Dihydroxy-3-methylbutanoate hydro-lyase, EC 4.2.1.9
   2,3-dihydroxy-3-methylbutanoate ⇌ H2O + 3-methyl-2-oxobutanoate  (intracellular)
   Genes: BPP0429 or BPP1380 or BPP1383 or BPP2553 or BPP3770 or MetaCyc_BPP1383_MONOMER or MetaCyc_BPP1380_MONOMER or MetaCyc_BPP3770_MONOMER or MetaCyc_BPP0429_MONOMER or MetaCyc_BPP2553_MONOMER
   KEGG R01209, R04441

14. acetyl-CoA:3-methyl-2-oxobutanoate C-acetyltransferase (thioester-hydrolysing, carboxymethyl-forming), EC 2.3.3.13, 4.1.3.12
   H2O + acetyl-CoA(4-) + 3-methyl-2-oxobutanoate ⇌ H(+) + CoA + (2S)-2-isopropylmalate(2-)  (intracellular)
   Genes: BPP0427 or BPP4338 or MetaCyc_BPP4338_MONOMER or MetaCyc_BPP0427_MONOMER
   KEGG R01213

15. L-Valine:pyruvate aminotransferase, EC 2.6.1.66
   3-methyl-2-oxobutanoate + L-alanine zwitterion ⇌ L-valine zwitterion + pyruvate  (intracellular)
   Genes: BPP3341 or BPP3551
   KEGG R01215

16. pyruvate:2-oxobutanoate acetaldehydetransferase (decarboxylating), EC 2.2.1.6, 4.1.3.18
   H(+) + 2-oxobutanoate + pyruvate ⇌ (S)-2-hydroxy-2-ethyl-3-oxobutanoate + CO(2)  (intracellular)
   Genes: BPP0334 or BPP0829 or BPP1210 or BPP1571 or BPP3371 or BPP3436 or BPP3437 or BPP4381 or MetaCyc_BPP1210_MONOMER or MetaCyc_BPP3371_MONOMER or MetaCyc_BPP3436_MONOMER or MetaCyc_BPP3437_MONOMER or MetaCyc_BPP1571_MONOMER or MetaCyc_BPP4381_MONOMER or MetaCyc_BPP0334_MONOMER or MetaCyc_BPP0829_MONOMER
   KEGG R08648

17. (S)-2-Aceto-2-hydroxybutanoate:NADP+ oxidoreductase (isomerizing), EC 1.1.1.86, 5.4.99.3
   (S)-2-hydroxy-2-ethyl-3-oxobutanoate ⇌ (R)-3-hydroxy-3-methyl-2-oxopentanoate  (intracellular)
   Genes: BPP3435
   KEGG R05069

18. pyruvate:pyruvate acetaldehydetransferase (decarboxylating), EC 2.2.1.6, 4.1.3.18
   H(+) + 2 pyruvate ⇌ CO(2) + 2-acetyllactate  (intracellular)
   Genes: BPP0334 or BPP0829 or BPP1210 or BPP1571 or BPP3371 or BPP3436 or BPP3437 or BPP4381 or MetaCyc_BPP1210_MONOMER or MetaCyc_BPP3371_MONOMER or MetaCyc_BPP3436_MONOMER or MetaCyc_BPP3437_MONOMER or MetaCyc_BPP1571_MONOMER or MetaCyc_BPP4381_MONOMER or MetaCyc_BPP0334_MONOMER or MetaCyc_BPP0829_MONOMER
   KEGG R00006, R00226

19. 2-Acetolactate methylmutase, EC 1.1.1.86, 5.4.99.3
   3-hydroxy-3-methyl-2-oxobutanoate ⇌ 2-acetyllactate  (intracellular)
   Genes: BPP3435
   KEGG R03052, R05071

20. R01652, EC 1.1.1.85
   H(+) + (2S)-2-isopropyl-3-oxosuccinate(2-) ⇌ CO(2) + 4-methyl-2-oxopentanoate  (intracellular)
   Genes: BPP1944
   KEGG R01652

21. L-Valine:NAD+ oxidoreductase(deaminating), EC 1.4.1.23, 1.4.1.9
   H(+) + NADH(2-) + NH4(+) + 3-methyl-2-oxobutanoate ⇌ L-valine zwitterion + H2O + NAD(+)  (intracellular)
   Genes: BPP3341 or BPP3551
   KEGG R01434

22. L-Isoleucine:NAD+ oxidoreductase(deaminating), EC 1.4.1.9
   H2O + L-isoleucine zwitterion + NAD(+) ⇌ H(+) + NADH(2-) + NH4(+) + (S)-3-methyl-2-oxovalerate  (intracellular)
   Genes: BPP3341 or BPP3551
   KEGG R02196

23. L-threonine ammonia-lyase (2-oxobutanoate-forming), EC 4.3.1.19
   NH4(+) + 2-oxobutanoate ⇌ L-threonine zwitterion  (intracellular)
   Genes: BPP1052 or BPP3429 or BPP3570 or BPP4016 or MetaCyc_BPP1052_MONOMER or MetaCyc_BPP3429_MONOMER or MetaCyc_BPP4016_MONOMER
   KEGG R00996

24. (R)-2-Methylmalate hydro-lyase, EC 4.2.1.35
   H2O + citraconate(2-) ⇌ D-citramalate(2-)  (intracellular)
   Genes: BPP1942 or BPP1943 or BPP2684 or BPP3650 or BPP3651
   KEGG R03896

Genes: BPP1052, BPP3429, BPP3570, BPP4016, MetaCyc_BPP1052_MONOMER, MetaCyc_BPP3429_MONOMER, MetaCyc_BPP4016_MONOMER, BPP3341, BPP3551, MetaCyc_BPP3341_MONOMER, MetaCyc_BPP3551_MONOMER, BPP1942, BPP1943, BPP2684, BPP3650, BPP3651, BPP1944, BPP3435, MetaCyc_BPP2684_MONOMER, MetaCyc_BPP3650_MONOMER, MetaCyc_BPP3651_MONOMER, MetaCyc_BPP1942_MONOMER, MetaCyc_BPP1943_MONOMER, MetaCyc_BPP1944_MONOMER, BPP0427, BPP4338, MetaCyc_BPP4338_MONOMER, MetaCyc_BPP0427_MONOMER, BPP0429, BPP1380, BPP1383, BPP2553, BPP3770, MetaCyc_BPP1383_MONOMER, MetaCyc_BPP1380_MONOMER, MetaCyc_BPP3770_MONOMER, MetaCyc_BPP0429_MONOMER, MetaCyc_BPP2553_MONOMER, BPP0334, BPP0829, BPP1210, BPP1571, BPP3371, BPP3436, BPP3437, BPP4381, MetaCyc_BPP1210_MONOMER, MetaCyc_BPP3371_MONOMER, MetaCyc_BPP3436_MONOMER, MetaCyc_BPP3437_MONOMER, MetaCyc_BPP1571_MONOMER, MetaCyc_BPP4381_MONOMER, MetaCyc_BPP0334_MONOMER, MetaCyc_BPP0829_MONOMER

Subsystem: Valine, leucine and isoleucine biosynthesis